Phenylalanine metabolism - Leclercia sp. LSNIH1
KEGG pathway lei00360
Organism: Leclercia sp. LSNIH1 (Prokaryotes > Bacteria > Enterobacteria > Leclercia)
Genes are placed on KEGG's reference pathway by orthology. The organism may not use every step.
Class: Metabolism > Amino acid metabolism

Phenylacetate degradation, phenylaxetate => acetyl-CoA/succinyl-CoA (module M00878, complete in this genome):
(1) Phenylacetic acid => Phenylacetyl-CoA. ATP + Phenylacetic acid + CoA <=> AMP + Diphosphate + Phenylacetyl-CoA (R02539, EC 6.2.1.30). Catalysed by phenylacetate-CoA ligase: paaF (C2U54_17490).
(2) Phenylacetyl-CoA => 2-(1,2-Epoxy-1,2-dihydrophenyl)acetyl-CoA. Phenylacetyl-CoA + Oxygen + NADPH + H+ <=> 2-(1,2-Epoxy-1,2-dihydrophenyl)acetyl-CoA + H2O + NADP+ (R09838, EC 1.14.13.149). Catalysed by ring-1,2-phenylacetyl-CoA epoxidase subunit PaaA: C2U54_17540; ring-1,2-phenylacetyl-CoA epoxidase subunit PaaB: C2U54_17535; ring-1,2-phenylacetyl-CoA epoxidase subunit PaaC: paaI (C2U54_17530); ring-1,2-phenylacetyl-CoA epoxidase subunit PaaD: paaJ (C2U54_17525); ring-1,2-phenylacetyl-CoA epoxidase subunit PaaE: paaK (C2U54_17520).
(3) 2-(1,2-Epoxy-1,2-dihydrophenyl)acetyl-CoA <=> 2-Oxepin-2(3H)-ylideneacetyl-CoA (R09837, EC 5.3.3.18). Catalysed by 2-(1,2-epoxy-1,2-dihydrophenyl)acetyl-CoA isomerase: paaB (C2U54_17510).
(4) 2-Oxepin-2(3H)-ylideneacetyl-CoA => 3-Oxo-5,6-dehydrosuberyl-CoA semialdehyde. 2-Oxepin-2(3H)-ylideneacetyl-CoA + H2O <=> 3-Oxo-5,6-dehydrosuberyl-CoA semialdehyde (R09836, EC 3.3.2.12). Catalysed by oxepin-CoA hydrolase / 3-oxo-5,6-dehydrosuberyl-CoA semialdehyde dehydrogenase: C2U54_17545.
(5) 3-Oxo-5,6-dehydrosuberyl-CoA semialdehyde => 3-Oxo-5,6-dehydrosuberyl-CoA. 3-Oxo-5,6-dehydrosuberyl-CoA semialdehyde + NADP+ + H2O <=> 3-Oxo-5,6-dehydrosuberyl-CoA + NADPH + H+ (R09820, EC 1.2.1.91). Catalysed by oxepin-CoA hydrolase / 3-oxo-5,6-dehydrosuberyl-CoA semialdehyde dehydrogenase: C2U54_17545.
(6) 3-Oxo-5,6-dehydrosuberyl-CoA => 5-Carboxy-2-pentenoyl-CoA. 3-Oxo-5,6-dehydrosuberyl-CoA + CoA <=> 5-Carboxy-2-pentenoyl-CoA + Acetyl-CoA (R09839, EC 2.3.1.223). Catalysed by 3-oxo-5,6-didehydrosuberyl-CoA/3-oxoadipyl-CoA thiolase: pcaF (C2U54_17495); 2-(1,2-epoxy-1,2-dihydrophenyl)acetyl-CoA isomerase: paaB.
(7) 5-Carboxy-2-pentenoyl-CoA => (3S)-3-Hydroxyadipyl-CoA. 5-Carboxy-2-pentenoyl-CoA + H2O <=> (3S)-3-Hydroxyadipyl-CoA (R06942, EC 4.2.1.17). Catalysed by enoyl-CoA hydratase: C2U54_17515.
(8) (3S)-3-Hydroxyadipyl-CoA => 3-Oxoadipyl-CoA. (3S)-3-Hydroxyadipyl-CoA + NAD+ <=> 3-Oxoadipyl-CoA + NADH + H+ (R06941, EC 1.1.1.157). Catalysed by 3-hydroxybutyryl-CoA dehydrogenase: C2U54_17505.
(9) 3-Oxoadipyl-CoA => Succinyl-CoA. Succinyl-CoA + Acetyl-CoA <=> CoA + 3-Oxoadipyl-CoA (R00829, EC 2.3.1.174). Catalysed by 3-oxo-5,6-didehydrosuberyl-CoA/3-oxoadipyl-CoA thiolase: pcaF.

Further reactions:
- trans-Cinnamate => cis-3-(3-Carboxyethenyl)-3,5-cyclohexadiene-1,2-diol. trans-Cinnamate + Oxygen + NADH + H+ <=> cis-3-(3-Carboxyethenyl)-3,5-cyclohexadiene-1,2-diol + NAD+ (R06783, EC 1.14.12.19). Catalysed by 3-phenylpropionate/trans-cinnamate dioxygenase ferredoxin reductase component: C2U54_00405.
- Phenylpropanoate => cis-3-(Carboxy-ethyl)-3,5-cyclo-hexadiene-1,2-diol. Phenylpropanoate + Oxygen + NADH + H+ <=> cis-3-(Carboxy-ethyl)-3,5-cyclo-hexadiene-1,2-diol + NAD+ (R06782, EC 1.14.12.19). Catalysed by 3-phenylpropionate/trans-cinnamate dioxygenase ferredoxin reductase component: C2U54_00405.
- Phenylacetyl-CoA => Phenylacetic acid. Phenylacetyl-CoA + H2O <=> Phenylacetic acid + CoA (R09840, EC 3.1.2.-). Catalysed by acyl-CoA thioesterase: paaD (C2U54_17500).
- Phenylpyruvate <=> L-Phenylalanine. L-Phenylalanine + 2-Oxoglutarate <=> Phenylpyruvate + L-Glutamate (R00694, EC 2.6.1.1, 2.6.1.57, 2.6.1.9). Catalysed by aspartate aminotransferase: C2U54_12635; histidinol-phosphate aminotransferase: C2U54_19725; aromatic-amino-acid transaminase: C2U54_06235.
- D-Phenylalanine => Phenylpyruvate. D-Phenylalanine + H2O + Quinone <=> Phenylpyruvate + Ammonia + Hydroquinone (R01374, EC 1.4.5.1). Catalysed by D-amino-acid dehydrogenase: C2U54_18610.
- Phenylacetaldehyde <=> Phenylacetic acid. Phenylacetaldehyde + NAD+ + H2O <=> Phenylacetic acid + NADH + H+ (R02536, EC 1.2.1.39). Catalysed by phenylacetaldehyde dehydrogenase: C2U54_17565.
- 2-Phenylacetamide => Phenylacetic acid. 2-Phenylacetamide + H2O <=> Phenylacetic acid + Ammonia (R02540, EC 3.5.1.4). Catalysed by amidase: C2U54_18525.
- L-Phenylalanine => N-Acetyl-L-phenylalanine. Acetyl-CoA + L-Phenylalanine <=> CoA + N-Acetyl-L-phenylalanine (R00693, EC 2.3.1.53). Catalysed by L-phenylalanine/L-methionine N-acetyltransferase: C2U54_03170.
- L-Phenylalanine => 2-Phenylacetamide. L-Phenylalanine + Oxygen <=> 2-Phenylacetamide + CO2 (R00698, EC 1.11.1.21). Catalysed by catalase-peroxidase: katG (C2U54_04095).
- Phenethylamine <=> Phenylacetaldehyde. Phenethylamine + Oxygen + H2O <=> Phenylacetaldehyde + Ammonia + Hydrogen peroxide (R02613, EC 1.4.3.21). Catalysed by primary-amine oxidase: C2U54_17550.

Modules complete in this genome:
- Phenylacetate degradation, phenylaxetate => acetyl-CoA/succinyl-CoA (M00878)
